One subsystem of AGORA2 Klebsiella pneumoniae subsp pneumoniae LZ, a genome-scale metabolic model of Klebsiella pneumoniae subsp pneumoniae LZ, version 2.01: 210 reactions and 90 genes (part 1 of 2).
Reactions are grouped by the subsystem they have in other AGORA2 strains.

1. 2-Acyl-1-(1-alkenyl)-sn-glycero-3-phosphate hydrolase
   2-Acyl-1-(1-Alkenyl)-Sn-Glycero-3-Phosphate + H2O <-> 1-Alkenyl-2-acylglycerol + 2 H+ + phosphate  (cytoplasm)
   Genes: WP_002911505.1

2. CDPcholine:1-alkenyl-2-acylglycerol cholinephosphotransferase
   1-Alkenyl-2-acylglycerol + CDPcholine <-> Choline plasmalogen + CMP + H+  (cytoplasm)
   Genes: WP_004180482.1

3. Acetyl-CoA:1-alkyl-sn-glycero-3-phosphate 2-O-acetyltransferase
   1-alkyl-sn-glycerol 3-phosphate(1-) + Acetyl-CoA + H+ <-> 2-Acetyl-1-alkyl-sn-glycero-3-phosphate + CoA  (cytoplasm)
   Genes: Y1W_RS0105565 or WP_016946403.1 or WP_002902981.1 or Y1W_RS0119195

4. 14-methyl-hexa-decanoyl-ACP[acyl-carrier-protein] transferase, EC 2.3.1.180
   14-methyl-hexa-decanoyl-ACP + CoA <-> acyl carrier protein + fa12coa,Anteiso-C17:0 CoA Anteisoheptadecanoyl-CoA  (cytoplasm)
   Genes: Y1W_RS0109890 or WP_002899289.1 or Y1W_RS0110480
   MetaNetX MNXR53361

5. 2-methylbutanoyl-CoA[acyl-carrier-protein] transferase, EC 2.3.1.180
   2-methylbutanoyl-CoA(4-) + acyl carrier protein <-> 2-methylbutanoyl-ACP,2-methylbutyryl-ACP + CoA  (cytoplasm)
   Genes: Y1W_RS0110480 or Y1W_RS0109890 or WP_002899289.1
   MetaNetX MNXR53357

6. 12-methyl-tetra-decanoyl-ACP[acyl-carrier-protein] transferase, EC 2.3.1.180
   12-methyl-tetra-decanoyl-ACP + CoA <-> acyl carrier protein + fa4coa,Anteiso-C15:0 CoA Anteisopentadecanoyl-CoA  (cytoplasm)
   Genes: WP_002899289.1 or Y1W_RS0109890 or Y1W_RS0110480
   MetaNetX MNXR53360

7. 2-methylpropionyl-CoA[acyl-carrier-protein] transferase, EC 2.3.1.180
   acyl carrier protein + isobutyryl-CoA(4-) <-> 2-methylpropionyl-ACP,isobutyryl-ACP + CoA  (cytoplasm)
   Genes: WP_002899289.1 or Y1W_RS0109890 or Y1W_RS0110480
   MetaNetX MNXR53359

8. 14-methyl-pentadecanoyl-ACP[acyl-carrier-protein] transferase, EC 2.3.1.180
   14-methyl-pentadecanoyl-ACP + CoA <-> acyl carrier protein + fa6coa,Iso-C16:0 CoA Isohexadecanoyl-CoA  (cytoplasm)
   Genes: WP_002899289.1 or Y1W_RS0109890 or Y1W_RS0110480
   MetaNetX MNXR53365

9. 15-methyl-hexa-decanoyl-ACP[acyl-carrier-protein] transferase, EC 2.3.1.180
   15-methyl-hexa-decanoyl-ACP + CoA <-> acyl carrier protein + fa11coa, Iso-C17:0 CoA Isoheptadecanoyl-CoA  (cytoplasm)
   Genes: WP_002899289.1 or Y1W_RS0109890 or Y1W_RS0110480
   MetaNetX MNXR53363

10. 13-methyl-tetra-decanoyl-ACP[acyl-carrier-protein] transferase, EC 2.3.1.180
   13-methyl-tetra-decanoyl-ACP + CoA <-> acyl carrier protein + fa3coa,Iso-C15:0 CoA Isopentadecanoyl-CoA  (cytoplasm)
   Genes: Y1W_RS0110480 or WP_002899289.1 or Y1W_RS0109890
   MetaNetX MNXR53362

11. 12-methyl-tridecanoyl-ACP[acyl-carrier-protein] transferase, EC 2.3.1.180
   12-methyl-tridecanoyl-ACP + CoA <-> acyl carrier protein + fa1coa,Iso-C14:0 CoA Isotetradecanoyl-CoA  (cytoplasm)
   Genes: Y1W_RS0109890 or WP_002899289.1 or Y1W_RS0110480
   MetaNetX MNXR53364

12. 3-methylbutanoyl-CoA[acyl-carrier-protein] transferase, EC 2.3.1.180
   acyl carrier protein + Isovaleryl-CoA <-> 3-methylbutanoyl-ACP,isovaleryl-ACP + CoA  (cytoplasm)
   Genes: Y1W_RS0110480 or WP_002899289.1 or Y1W_RS0109890
   MetaNetX MNXR53358

13. hexadecanoyl-ACP[acyl-carrier-protein] transferase, EC 2.3.1.180
   CoA + Palmitoyl-ACP (n-C16:0ACP) <-> acyl carrier protein + Palmitoyl-CoA (n-C16:0CoA)  (cytoplasm)
   Genes: Y1W_RS0110480 or WP_002899289.1 or Y1W_RS0109890
   MetaNetX MNXR78083

14. stearyl-ACP[acyl-carrier-protein] transferase, EC 2.3.1.180
   CoA + Octadecanoyl-ACP (n-C18:0ACP) <-> acyl carrier protein + Stearoyl-CoA (n-C18:0CoA)  (cytoplasm)
   Genes: Y1W_RS0109890 or WP_002899289.1 or Y1W_RS0110480
   MetaNetX MNXR53368

15. tetradecanoyl-ACP[acyl-carrier-protein] transferase, EC 2.3.1.180
   CoA + Myristoyl-ACP (n-C14:0ACP) <-> acyl carrier protein + Tetradecanoyl-CoA (n-C14:0CoA)  (cytoplasm)
   Genes: Y1W_RS0110480 or Y1W_RS0109890 or WP_002899289.1
   MetaNetX MNXR53366

16. myristoyl-1-acylglycerol-3-phosphate O-acyltransferase, EC 2.3.1.51
   1-tetradecanoyl-sn-glycerol 3-phosphate + Tetradecanoyl-CoA (n-C14:0CoA) -> CoA + 1,2-ditetradecanoyl-sn-glycerol 3-phosphate  (cytoplasm)
   Genes: Y1W_RS0122840 or WP_002916826.1
   MetaNetX MNXR94333

17. CDP-diacylglycerol synthetase (n-C14:0), EC 2.7.7.41
   CTP + H+ + 1,2-ditetradecanoyl-sn-glycerol 3-phosphate -> CDP-1,2-ditetradecanoylglycerol + Diphosphate  (cytoplasm)
   Genes: Y1W_RS0102985 or WP_016946216.1
   MetaNetX MNXR82152

18. CDP-Diacylglycerol pyrophostatase (n-C14:0), EC 3.6.1.26
   CDP-1,2-ditetradecanoylglycerol + H2O -> CMP + 2 H+ + 1,2-ditetradecanoyl-sn-glycerol 3-phosphate  (cytoplasm)
   Genes: Y1W_RS0109300 or WP_004173892.1
   MetaNetX MNXR81884

19. Phosphatidylglycerol synthase (n-C14:0), EC 2.7.8.5
   CDP-1,2-ditetradecanoylglycerol + Glycerol 3-phosphate -> CMP + H+ + Phosphatidylglycerophosphate (ditetradecanoyl, n-C14:0)  (cytoplasm)
   Genes: WP_004141115.1 or Y1W_RS0107075
   MetaNetX MNXR69693

20. phosphatidylglycerol phosphate phosphatase (n-C14:0), EC 3.1.3.27
   H2O + Phosphatidylglycerophosphate (ditetradecanoyl, n-C14:0) -> Phosphatidylglycerol (ditetradecanoyl, n-C14:0) + phosphate  (cytoplasm)
   Genes: WP_004177266.1 or Y1W_RS0108800 or WP_002901779.1 or Y1W_RS0122205
   MetaNetX MNXR94243

21. myristoyl-cardiolipin synthase, EC 2.7.8.-
   2 Phosphatidylglycerol (ditetradecanoyl, n-C14:0) <-> cardiolipin (tetratetradecanoyl, n-C14:0) + Glycerol  (cytoplasm)
   Genes: Y1W_RS0124945 or Y1W_RS0124255
   MetaNetX MNXR94338

22. palmitoyl-cardiolipin synthase, EC 2.7.8.-
   2 Phosphatidylglycerol (dihexadecanoyl, n-C16:0) <-> cardiolipin (tetrahexadecanoyl, n-C16:0) + Glycerol  (cytoplasm)
   Genes: Y1W_RS0124255 or Y1W_RS0124945
   MetaNetX MNXR80553

23. stearoyl-cardiolipin synthase, EC 2.7.8.-
   2 Phosphatidylglycerol (dioctadecanoyl, n-C18:0) <-> cardiolipin (tetraoctadecanoyl, n-C18:0) + Glycerol  (cytoplasm)
   Genes: Y1W_RS0124255 or Y1W_RS0124945
   MetaNetX MNXR80555

24. anteisopentadecanoyl-cardiolipin synthase, EC 2.7.8.-
   2 Phosphatidylglycerol (12-methyl-tetradecanoyl, anteiso-C15) <-> cardiolipin (12-methyl-tetradecanoyl, anteiso-C15) + Glycerol  (cytoplasm)
   Genes: Y1W_RS0124255 or Y1W_RS0124945
   MetaNetX MNXR80560

25. anteisoheptadecanoyl-cardiolipin synthase, EC 2.7.8.-
   2 Phosphatidylglycerol (14-methyl-hexadecanoyl, anteiso-C17) <-> cardiolipin (14-methyl-hexadecanoyl, anteiso-C17) + Glycerol  (cytoplasm)
   Genes: Y1W_RS0124255 or Y1W_RS0124945
   MetaNetX MNXR80557

26. isotetradecanoyl-cardiolipin synthase, EC 2.7.8.-
   2 Phosphatidylglycerol (12-methyltridecanoyl, iso-C14) <-> cardiolipin (12-methyl-tridecanoyl, iso-C14) + Glycerol  (cytoplasm)
   Genes: Y1W_RS0124255 or Y1W_RS0124945
   MetaNetX MNXR80558

27. isopentadecanoyl-cardiolipin synthase, EC 2.7.8.-
   2 Phosphatidylglycerol (13-methyltetradecanoyl, iso-C15) <-> cardiolipin (13-methyl-tetradecanoyl, iso-C15) + Glycerol  (cytoplasm)
   Genes: Y1W_RS0124945 or Y1W_RS0124255
   MetaNetX MNXR80559

28. isohexadecanoyl-cardiolipin synthase, EC 2.7.8.-
   2 Phosphatidylglycerol (14-methylpentadecanoyl, iso-C16) <-> cardiolipin (14-methyl-pentadecanoyl, iso-C16) + Glycerol  (cytoplasm)
   Genes: Y1W_RS0124255 or Y1W_RS0124945
   MetaNetX MNXR80561

29. isoheptadecanoyl-cardiolipin synthase, EC 2.7.8.-
   2 Phosphatidylglycerol (15-methyl-hexadecanoyl, iso-C17) <-> cardiolipin (15-methyl-hexadecanoyl, iso-C17) + Glycerol  (cytoplasm)
   Genes: Y1W_RS0124945 or Y1W_RS0124255
   MetaNetX MNXR80556

30. Glycerol dehydratase, EC 4.2.1.30
   Glycerol -> 3-Hydroxypropanal + H2O  (cytoplasm)
   Genes: WP_002917670.1
   MetaNetX MNXR70808

31. Glycerol dehydrogenase, EC 1.1.1.6
   Glycerol + NAD+ -> glycerone + H+ + NADH  (cytoplasm)
   Genes: Y1W_RS0121120 or WP_002917681.1 or WP_004146274.1 or Y1W_RS0123145 or Y1W_RS0112750 or Y1W_RS0112750 or Y1W_RS0123145 or Y1W_RS0121120 or WP_004146274.1 or WP_002917681.1
   MetaNetX MNXR69172

32. dihydroxyacetone kinase, EC 2.7.1.29
   ATP + glycerone -> ADP + Dihydroxyacetone phosphate + H+  (cytoplasm)
   Genes: Y1W_RS0123165
   MetaNetX MNXR1537

33. Alkaline Phosphatase, EC 3.1.3.1
   Dihydroxyacetone phosphate + H2O -> glycerone + phosphate  (cytoplasm)
   Genes: WP_029505505.1 or WP_002902516.1 or WP_009485221.1 or WP_004143408.1 or Y1W_RS0109025 or WP_004176742.1 or WP_004151530.1
   MetaNetX MNXR662

34. Glycerol-3-Phosphate Dehydrogenase (NAD), EC 1.1.1.94
   Glycerol 3-phosphate + NAD+ <-> Dihydroxyacetone phosphate + H+ + NADH  (cytoplasm)
   Genes: Y1W_RS0111205 or Y1W_RS0111205
   MetaNetX MNXR2438

35. Acyl-CoA:glycerone-phosphate O-acyltransferase
   Acyl coenzyme A + Dihydroxyacetone phosphate <-> 1-acylglycerone 3-phosphate(2-) + CoA + H+  (cytoplasm)
   Genes: Y1W_RS0109220 or WP_004146576.1

36. Glycerol hydro-lyase, EC 4.2.1.30
   Glycerol <-> H2O + (S)-lactaldehyde  (cytoplasm)
   Genes: WP_002917670.1
   MetaNetX MNXR73724

37. Glycerol Kinase, EC 2.7.1.30
   ATP + Glycerol -> ADP + Glycerol 3-phosphate + H+  (cytoplasm)
   Genes: Y1W_RS0109280 or WP_002922944.1
   Rhea 21647; KEGG R00847; MetaNetX MNXR100348

38. glycerol-3-phosphate acyltransferase (C12:0), EC 2.3.1.15
   Dodecanoyl-ACP (n-C12:0ACP) + Glycerol 3-phosphate -> 1-acyl-sn-glycerol 3-phosphate(2-) + acyl carrier protein  (cytoplasm)
   Genes: Y1W_RS0104700 or WP_004144530.1 or (Y1W_RS0109900 and Y1W_RS0122980)
   MetaNetX MNXR55513

39. 1-tetradecanoyl-sn-glycerol 3-phosphate O-acyltransferase (n-C12:0), EC 2.3.1.51
   1-acyl-sn-glycerol 3-phosphate(2-) + Dodecanoyl-ACP (n-C12:0ACP) -> acyl carrier protein + 1,2-didodecanoyl-sn-glycerol 3-phosphate  (cytoplasm)
   Genes: WP_002916826.1 or Y1W_RS0122840
   MetaNetX MNXR68311

40. CDP-diacylglycerol synthetase (n-C12:0), EC 2.7.7.41
   CTP + H+ + 1,2-didodecanoyl-sn-glycerol 3-phosphate -> CDP-1,2-didodecanoylglycerol + Diphosphate  (cytoplasm)
   Genes: Y1W_RS0102985 or WP_016946216.1
   MetaNetX MNXR68647

41. CDP-Diacylglycerol pyrophostatase (n-C12:0), EC 3.6.1.26
   CDP-1,2-didodecanoylglycerol + H2O -> CMP + 2 H+ + 1,2-didodecanoyl-sn-glycerol 3-phosphate  (cytoplasm)
   Genes: Y1W_RS0109300 or WP_004173892.1
   MetaNetX MNXR68488

42. Phosphatidylglycerol synthase (n-C12:0), EC 2.7.8.5
   CDP-1,2-didodecanoylglycerol + Glycerol 3-phosphate -> CMP + H+ + Phosphatidylglycerophosphate (didodecanoyl, n-C12:0)  (cytoplasm)
   Genes: Y1W_RS0107075 or WP_004141115.1
   MetaNetX MNXR69692

43. phosphatidylglycerol phosphate phosphatase (n-C14:0), EC 3.1.3.27
   H2O + Phosphatidylglycerophosphate (didodecanoyl, n-C12:0) -> Phosphatidylglycerol (didodecanoyl, n-C12:0) + phosphate  (cytoplasm)
   Genes: Y1W_RS0108800 or WP_004177266.1 or Y1W_RS0122205 or WP_002901779.1
   MetaNetX MNXR69680

44. Phosphatidylserine syntase (n-C12:0), EC 2.7.8.8
   CDP-1,2-didodecanoylglycerol + L-serine -> CMP + H+ + phosphatidylserine (didodecanoyl, n-C12:0)  (cytoplasm)
   Genes: Y1W_RS0120250
   MetaNetX MNXR69812

45. Phosphatidylserine decarboxylase (n-C12:0), EC 4.1.1.65
   H+ + phosphatidylserine (didodecanoyl, n-C12:0) -> CO2 + phosphatidylethanolamine (didodecanoyl, n-C12:0)  (cytoplasm)
   Genes: WP_016946094.1 or Y1W_RS0100760
   MetaNetX MNXR84034

46. Lysophospholipase L1 (2-acylglycerophosphotidate, n-C12:0), EC 3.1.1.5
   1-acyl-sn-glycerol 3-phosphate(2-) + H2O -> laurate + Glycerol 3-phosphate + H+  (cytoplasm)
   Genes: WP_016947174.1 or Y1W_RS0118175
   MetaNetX MNXR3269

47. glycerol-3-phosphate acyltransferase (C14:0), EC 2.3.1.15
   Glycerol 3-phosphate + Myristoyl-ACP (n-C14:0ACP) -> 1-tetradecanoyl-sn-glycerol 3-phosphate + acyl carrier protein  (cytoplasm)
   Genes: Y1W_RS0104700 or WP_004144530.1 or (Y1W_RS0122980 and Y1W_RS0109900)
   MetaNetX MNXR69065

48. 1-tetradecanoyl-sn-glycerol 3-phosphate O-acyltransferase (n-C14:0), EC 2.3.1.51
   1-tetradecanoyl-sn-glycerol 3-phosphate + Myristoyl-ACP (n-C14:0ACP) -> acyl carrier protein + 1,2-ditetradecanoyl-sn-glycerol 3-phosphate  (cytoplasm)
   Genes: WP_002916826.1 or Y1W_RS0122840
   MetaNetX MNXR81582

49. Lysophospholipase L1 (2-acylglycerophosphotidate, n-C14:0), EC 3.1.1.5
   1-tetradecanoyl-sn-glycerol 3-phosphate + H2O -> Glycerol 3-phosphate + H+ + tetradecanoate (n-C14:0)  (cytoplasm)
   Genes: Y1W_RS0118175 or WP_016947174.1
   MetaNetX MNXR3270

50. glycerol-3-phosphate acyltransferase (C14:1), EC 2.3.1.15
   Glycerol 3-phosphate + cis-tetradec-7-enoyl-[acyl-carrier protein] (n-C14:1) -> 1-tetradec-7-enoyl-sn-glycerol 3-phosphate + acyl carrier protein  (cytoplasm)
   Genes: Y1W_RS0104700 or WP_004144530.1 or (Y1W_RS0122980 and Y1W_RS0109900)
   MetaNetX MNXR69066

51. 1-tetradec-7-enoyl-sn-glycerol 3-phosphate O-acyltransferase (n-C14:1), EC 2.3.1.51
   1-tetradec-7-enoyl-sn-glycerol 3-phosphate + cis-tetradec-7-enoyl-[acyl-carrier protein] (n-C14:1) -> acyl carrier protein + 1,2-ditetradec-7-enoyl-sn-glycerol 3-phosphate  (cytoplasm)
   Genes: Y1W_RS0122840 or WP_002916826.1
   MetaNetX MNXR68313

52. CDP-diacylglycerol synthetase (n-C14:1), EC 2.7.7.41
   CTP + H+ + 1,2-ditetradec-7-enoyl-sn-glycerol 3-phosphate -> CDP-1,2-ditetradec-7-enoylglycerol + Diphosphate  (cytoplasm)
   Genes: Y1W_RS0102985 or WP_016946216.1
   MetaNetX MNXR68649

53. CDP-Diacylglycerol pyrophostatase (n-C14:1), EC 3.6.1.26
   CDP-1,2-ditetradec-7-enoylglycerol + H2O -> CMP + 2 H+ + 1,2-ditetradec-7-enoyl-sn-glycerol 3-phosphate  (cytoplasm)
   Genes: Y1W_RS0109300 or WP_004173892.1
   MetaNetX MNXR68490

54. Phosphatidylglycerol synthase (n-C14:1), EC 2.7.8.5
   CDP-1,2-ditetradec-7-enoylglycerol + Glycerol 3-phosphate -> CMP + H+ + Phosphatidylglycerophosphate (ditetradec-7-enoyl, n-C14:1)  (cytoplasm)
   Genes: WP_004141115.1 or Y1W_RS0107075
   MetaNetX MNXR69694

55. phosphatidylglycerol phosphate phosphatase (n-C14:1), EC 3.1.3.27
   H2O + Phosphatidylglycerophosphate (ditetradec-7-enoyl, n-C14:1) -> Phosphatidylglycerol (ditetradec-7-enoyl, n-C14:1) + phosphate  (cytoplasm)
   Genes: WP_004177266.1 or Y1W_RS0108800 or Y1W_RS0122205 or WP_002901779.1
   MetaNetX MNXR94244

56. Phosphatidylserine syntase (n-C14:1), EC 2.7.8.8
   CDP-1,2-ditetradec-7-enoylglycerol + L-serine -> CMP + H+ + phosphatidylserine (ditetradec-7-enoyl, n-C14:1)  (cytoplasm)
   Genes: Y1W_RS0120250
   MetaNetX MNXR69814

57. Phosphatidylserine decarboxylase (n-C14:1), EC 4.1.1.65
   H+ + phosphatidylserine (ditetradec-7-enoyl, n-C14:1) -> CO2 + phosphatidylethanolamine (ditetradec-7-enoyl, n-C14:1)  (cytoplasm)
   Genes: Y1W_RS0100760 or WP_016946094.1
   MetaNetX MNXR94266

58. Lysophospholipase L1 (2-acylglycerophosphotidate, n-C14:1), EC 3.1.1.5
   1-tetradec-7-enoyl-sn-glycerol 3-phosphate + H2O -> Glycerol 3-phosphate + H+ + tetradecenoate (n-C14:1)  (cytoplasm)
   Genes: WP_016947174.1 or Y1W_RS0118175
   MetaNetX MNXR69333

59. glycerol-3-phosphate acyltransferase (C16:0), EC 2.3.1.15
   Glycerol 3-phosphate + Palmitoyl-ACP (n-C16:0ACP) -> 1-hexadecanoyl-sn-glycerol 3-phosphate + acyl carrier protein  (cytoplasm)
   Genes: WP_004144530.1 or Y1W_RS0104700 or (Y1W_RS0122980 and Y1W_RS0109900)
   MetaNetX MNXR69067

60. palmitoyl-1-acylglycerol-3-phosphate O-acyltransferase, EC 2.3.1.51
   1-hexadecanoyl-sn-glycerol 3-phosphate + Palmitoyl-CoA (n-C16:0CoA) -> CoA + 1,2-dihexadecanoyl-sn-glycerol 3-phosphate  (cytoplasm)
   Genes: WP_002916826.1 or Y1W_RS0122840
   MetaNetX MNXR94332

61. CDP-diacylglycerol synthetase (n-C16:0), EC 2.7.7.41
   CTP + H+ + 1,2-dihexadecanoyl-sn-glycerol 3-phosphate -> CDP-1,2-dihexadecanoylglycerol + Diphosphate  (cytoplasm)
   Genes: Y1W_RS0102985 or WP_016946216.1
   MetaNetX MNXR82153

62. CDP-Diacylglycerol pyrophostatase (n-C16:0), EC 3.6.1.26
   CDP-1,2-dihexadecanoylglycerol + H2O -> CMP + 2 H+ + 1,2-dihexadecanoyl-sn-glycerol 3-phosphate  (cytoplasm)
   Genes: Y1W_RS0109300 or WP_004173892.1
   MetaNetX MNXR81885

63. Phosphatidylglycerol synthase (n-C16:0), EC 2.7.8.5
   CDP-1,2-dihexadecanoylglycerol + Glycerol 3-phosphate -> CMP + H+ + Phosphatidylglycerophosphate (dihexadecanoyl, n-C16:0)  (cytoplasm)
   Genes: WP_004141115.1 or Y1W_RS0107075
   MetaNetX MNXR69695

64. phosphatidylglycerol phosphate phosphatase (n-C16:0), EC 3.1.3.27
   H2O + Phosphatidylglycerophosphate (dihexadecanoyl, n-C16:0) -> Phosphatidylglycerol (dihexadecanoyl, n-C16:0) + phosphate  (cytoplasm)
   Genes: Y1W_RS0108800 or WP_004177266.1 or Y1W_RS0122205 or WP_002901779.1
   MetaNetX MNXR69683

65. Phosphatidylserine syntase (n-C16:0), EC 2.7.8.8
   CDP-1,2-dihexadecanoylglycerol + L-serine -> CMP + H+ + phosphatidylserine (dihexadecanoyl, n-C16:0)  (cytoplasm)
   Genes: Y1W_RS0120250
   MetaNetX MNXR69815

66. Phosphatidylserine decarboxylase (n-C16:0), EC 4.1.1.65
   H+ + phosphatidylserine (dihexadecanoyl, n-C16:0) -> CO2 + phosphatidylethanolamine (dihexadecanoyl, n-C16:0)  (cytoplasm)
   Genes: WP_016946094.1 or Y1W_RS0100760
   MetaNetX MNXR69804

67. 1-hexadecanoyl-sn-glycerol 3-phosphate O-acyltransferase (n-C16:0), EC 2.3.1.51
   1-hexadecanoyl-sn-glycerol 3-phosphate + Palmitoyl-ACP (n-C16:0ACP) -> acyl carrier protein + 1,2-dihexadecanoyl-sn-glycerol 3-phosphate  (cytoplasm)
   Genes: Y1W_RS0122840 or WP_002916826.1
   MetaNetX MNXR81583

68. Lysophospholipase L1 (2-acylglycerophosphotidate, n-C16:0), EC 3.1.1.5
   1-hexadecanoyl-sn-glycerol 3-phosphate + H2O -> Glycerol 3-phosphate + H+ + Hexadecanoate (n-C16:0)  (cytoplasm)
   Genes: Y1W_RS0118175 or WP_016947174.1
   MetaNetX MNXR69334

69. glycerol-3-phosphate acyltransferase (C16:1), EC 2.3.1.15
   Glycerol 3-phosphate + cis-hexadec-9-enoyl-[acyl-carrier protein] (n-C16:1) -> 1-hexadec-9-enoyl-sn-glycerol 3-phosphate + acyl carrier protein  (cytoplasm)
   Genes: Y1W_RS0104700 or WP_004144530.1 or (Y1W_RS0122980 and Y1W_RS0109900)
   MetaNetX MNXR82925

70. 1-hexadec-7-enoyl-sn-glycerol 3-phosphate O-acyltransferase (n-C16:1), EC 2.3.1.51
   1-hexadec-9-enoyl-sn-glycerol 3-phosphate + cis-hexadec-9-enoyl-[acyl-carrier protein] (n-C16:1) -> acyl carrier protein + 1,2-dihexadec-9-enoyl-sn-glycerol 3-phosphate  (cytoplasm)
   Genes: Y1W_RS0122840 or WP_002916826.1
   MetaNetX MNXR81585

71. CDP-diacylglycerol synthetase (n-C16:1), EC 2.7.7.41
   CTP + H+ + 1,2-dihexadec-9-enoyl-sn-glycerol 3-phosphate -> CDP-1,2-dihexadec-9-enoylglycerol + Diphosphate  (cytoplasm)
   Genes: Y1W_RS0102985 or WP_016946216.1
   MetaNetX MNXR68652

72. CDP-Diacylglycerol pyrophostatase (n-C16:1), EC 3.6.1.26
   CDP-1,2-dihexadec-9-enoylglycerol + H2O -> CMP + 2 H+ + 1,2-dihexadec-9-enoyl-sn-glycerol 3-phosphate  (cytoplasm)
   Genes: WP_004173892.1 or Y1W_RS0109300
   MetaNetX MNXR68493

73. Phosphatidylglycerol synthase (n-C16:1), EC 2.7.8.5
   CDP-1,2-dihexadec-9-enoylglycerol + Glycerol 3-phosphate -> CMP + H+ + Phosphatidylglycerophosphate (dihexadec-9-enoyl, n-C16:1)  (cytoplasm)
   Genes: WP_004141115.1 or Y1W_RS0107075
   MetaNetX MNXR69697

74. phosphatidylglycerol phosphate phosphatase (n-C16:1), EC 3.1.3.27
   H2O + Phosphatidylglycerophosphate (dihexadec-9-enoyl, n-C16:1) -> Phosphatidylglycerol (dihexadec-9-enoyl, n-C16:1) + phosphate  (cytoplasm)
   Genes: WP_004177266.1 or Y1W_RS0108800 or Y1W_RS0122205 or WP_002901779.1
   MetaNetX MNXR69685

75. Phosphatidylserine syntase (n-C16:1), EC 2.7.8.8
   CDP-1,2-dihexadec-9-enoylglycerol + L-serine -> CMP + H+ + phosphatidylserine (dihexadec-9-enoyl, n-C16:1)  (cytoplasm)
   Genes: Y1W_RS0120250
   MetaNetX MNXR69816

76. Phosphatidylserine decarboxylase (n-C16:1), EC 4.1.1.65
   H+ + phosphatidylserine (dihexadec-9-enoyl, n-C16:1) -> CO2 + phosphatidylethanolamine (dihexadec-9enoyl, n-C16:1)  (cytoplasm)
   Genes: WP_016946094.1 or Y1W_RS0100760
   MetaNetX MNXR84036

77. Lysophospholipase L1 (2-acylglycerophosphotidate, n-C16:1), EC 3.1.1.5
   1-hexadec-9-enoyl-sn-glycerol 3-phosphate + H2O -> Glycerol 3-phosphate + H+ + Hexadecenoate (n-C16:1)  (cytoplasm)
   Genes: Y1W_RS0118175 or WP_016947174.1
   MetaNetX MNXR80380

78. glycerol-3-phosphate acyltransferase (C18:0), EC 2.3.1.15
   Glycerol 3-phosphate + Octadecanoyl-ACP (n-C18:0ACP) -> 1-octadecanoyl-sn-glycerol 3-phosphate + acyl carrier protein  (cytoplasm)
   Genes: Y1W_RS0104700 or WP_004144530.1 or (Y1W_RS0109900 and Y1W_RS0122980)
   MetaNetX MNXR82926

79. stearoyl-1-acylglycerol-3-phosphate O-acyltransferase, EC 2.3.1.51
   1-octadecanoyl-sn-glycerol 3-phosphate + Stearoyl-CoA (n-C18:0CoA) -> CoA + 1,2-dioctadecanoyl-sn-glycerol 3-phosphate  (cytoplasm)
   Genes: WP_002916826.1 or Y1W_RS0122840
   MetaNetX MNXR94334

80. CDP-diacylglycerol synthetase (n-C18:0), EC 2.7.7.41
   CTP + H+ + 1,2-dioctadecanoyl-sn-glycerol 3-phosphate -> CDP-1,2-dioctadecanoylglycerol + Diphosphate  (cytoplasm)
   Genes: WP_016946216.1 or Y1W_RS0102985
   MetaNetX MNXR82154

81. CDP-Diacylglycerol pyrophostatase (n-C18:0), EC 3.6.1.26
   CDP-1,2-dioctadecanoylglycerol + H2O -> CMP + 2 H+ + 1,2-dioctadecanoyl-sn-glycerol 3-phosphate  (cytoplasm)
   Genes: Y1W_RS0109300 or WP_004173892.1
   MetaNetX MNXR81886

82. Phosphatidylglycerol synthase (n-C18:0), EC 2.7.8.5
   CDP-1,2-dioctadecanoylglycerol + Glycerol 3-phosphate -> CMP + H+ + Phosphatidylglycerophosphate (dioctadecanoyl, n-C18:0)  (cytoplasm)
   Genes: Y1W_RS0107075 or WP_004141115.1
   MetaNetX MNXR69698

83. phosphatidylglycerol phosphate phosphatase (n-C18:0), EC 3.1.3.27
   H2O + Phosphatidylglycerophosphate (dioctadecanoyl, n-C18:0) -> Phosphatidylglycerol (dioctadecanoyl, n-C18:0) + phosphate  (cytoplasm)
   Genes: Y1W_RS0108800 or WP_004177266.1 or Y1W_RS0122205 or WP_002901779.1
   MetaNetX MNXR69686

84. Phosphatidylserine syntase (n-C18:0), EC 2.7.8.8
   CDP-1,2-dioctadecanoylglycerol + L-serine -> CMP + H+ + phosphatidylserine (dioctadecanoyl, n-C18:0)  (cytoplasm)
   Genes: Y1W_RS0120250
   MetaNetX MNXR69817

85. Phosphatidylserine decarboxylase (n-C18:0), EC 4.1.1.65
   H+ + phosphatidylserine (dioctadecanoyl, n-C18:0) -> CO2 + phosphatidylethanolamine (dioctadecanoyl, n-C18:0)  (cytoplasm)
   Genes: WP_016946094.1 or Y1W_RS0100760
   MetaNetX MNXR69806

86. 1-octadecanoyl-sn-glycerol 3-phosphate O-acyltransferase (n-C18:0), EC 2.3.1.51
   1-octadecanoyl-sn-glycerol 3-phosphate + Octadecanoyl-ACP (n-C18:0ACP) -> acyl carrier protein + 1,2-dioctadecanoyl-sn-glycerol 3-phosphate  (cytoplasm)
   Genes: Y1W_RS0122840 or WP_002916826.1
   MetaNetX MNXR81586

87. Lysophospholipase L1 (2-acylglycerophosphotidate, n-C18:0), EC 3.1.1.5
   1-octadecanoyl-sn-glycerol 3-phosphate + H2O -> Glycerol 3-phosphate + H+ + octadecanoate (n-C18:0)  (cytoplasm)
   Genes: WP_016947174.1 or Y1W_RS0118175
   MetaNetX MNXR69336

88. glycerol-3-phosphate acyltransferase (C18:1), EC 2.3.1.15
   Glycerol 3-phosphate + cis-octadec-11-enoyl-[acyl-carrier protein] (n-C18:1) -> 1-octadec-11-enoyl-sn-glycerol 3-phosphate + acyl carrier protein  (cytoplasm)
   Genes: Y1W_RS0104700 or WP_004144530.1 or (Y1W_RS0109900 and Y1W_RS0122980)
   MetaNetX MNXR82928

89. 1-octadec-7-enoyl-sn-glycerol 3-phosphate O-acyltransferase (n-C18:1), EC 2.3.1.51
   1-octadec-11-enoyl-sn-glycerol 3-phosphate + cis-octadec-11-enoyl-[acyl-carrier protein] (n-C18:1) -> acyl carrier protein + 1,2-dioctadec-11-enoyl-sn-glycerol 3-phosphate  (cytoplasm)
   Genes: WP_002916826.1 or Y1W_RS0122840
   MetaNetX MNXR81588

90. CDP-diacylglycerol synthetase (n-C18:1), EC 2.7.7.41
   CTP + H+ + 1,2-dioctadec-11-enoyl-sn-glycerol 3-phosphate -> CDP-1,2-dioctadec-11-enoylglycerol + Diphosphate  (cytoplasm)
   Genes: WP_016946216.1 or Y1W_RS0102985
   MetaNetX MNXR68654

91. CDP-Diacylglycerol pyrophostatase (n-C18:1), EC 3.6.1.26
   CDP-1,2-dioctadec-11-enoylglycerol + H2O -> CMP + 2 H+ + 1,2-dioctadec-11-enoyl-sn-glycerol 3-phosphate  (cytoplasm)
   Genes: WP_004173892.1 or Y1W_RS0109300
   MetaNetX MNXR68495

92. Phosphatidylglycerol synthase (n-C18:1), EC 2.7.8.5
   CDP-1,2-dioctadec-11-enoylglycerol + Glycerol 3-phosphate -> CMP + H+ + Phosphatidylglycerophosphate (dioctadec-11-enoyl, n-C18:1)  (cytoplasm)
   Genes: Y1W_RS0107075 or WP_004141115.1
   MetaNetX MNXR69699

93. phosphatidylglycerol phosphate phosphatase (n-C18:1), EC 3.1.3.27
   H2O + Phosphatidylglycerophosphate (dioctadec-11-enoyl, n-C18:1) -> Phosphatidylglycerol (dioctadec-11-enoyl, n-C18:1) + phosphate  (cytoplasm)
   Genes: Y1W_RS0108800 or WP_004177266.1 or Y1W_RS0122205 or WP_002901779.1
   MetaNetX MNXR69687

94. Phosphatidylserine syntase (n-C18:1), EC 2.7.8.8
   CDP-1,2-dioctadec-11-enoylglycerol + L-serine -> CMP + H+ + phosphatidylserine (dioctadec-11-enoyl, n-C18:1)  (cytoplasm)
   Genes: Y1W_RS0120250
   MetaNetX MNXR69818

95. Phosphatidylserine decarboxylase (n-C18:1), EC 4.1.1.65
   H+ + phosphatidylserine (dioctadec-11-enoyl, n-C18:1) -> CO2 + phosphatidylethanolamine (dioctadec-11-enoyl, n-C18:1)  (cytoplasm)
   Genes: WP_016946094.1 or Y1W_RS0100760
   MetaNetX MNXR69807

96. Lysophospholipase L1 (2-acylglycerophosphotidate, n-C18:1), EC 3.1.1.5
   1-octadec-11-enoyl-sn-glycerol 3-phosphate + H2O -> Glycerol 3-phosphate + H+ + octadecenoate (n-C18:1)  (cytoplasm)
   Genes: Y1W_RS0118175 or WP_016947174.1
   MetaNetX MNXR69337

97. anteisopentadecanoyl-glycerol-3-phosphate O-acyltransferase, EC 2.3.1.15
   fa4coa,Anteiso-C15:0 CoA Anteisopentadecanoyl-CoA + Glycerol 3-phosphate + H+ -> 1-anteisopentadecanoyl-sn-glycerol 3-phosphate (12-methyl-tetradecanoyl, anteiso-C15) + CoA  (cytoplasm)
   Genes: WP_004144530.1 or Y1W_RS0104700 or (Y1W_RS0109900 and Y1W_RS0122980)
   MetaNetX MNXR28666

98. anteisopentadecanoyl-1-acylglycerol-3-phosphate O-acyltransferase, EC 2.3.1.51
   1-anteisopentadecanoyl-sn-glycerol 3-phosphate (12-methyl-tetradecanoyl, anteiso-C15) + fa4coa,Anteiso-C15:0 CoA Anteisopentadecanoyl-CoA -> CoA + H+ + 1,2-dianteisopentadecanoyl-sn-glycerol 3-phosphate (12-methyl-tetradecanoyl, anteiso-C15)  (cytoplasm)
   Genes: WP_002916826.1 or Y1W_RS0122840
   MetaNetX MNXR28675

99. anteisopentadecanoyl-phosphatidate cytidylyltransferase, EC 2.7.7.41
   CTP + H+ + 1,2-dianteisopentadecanoyl-sn-glycerol 3-phosphate (12-methyl-tetradecanoyl, anteiso-C15) -> CDP-1,2-dianteisopentadecanoylglycerol (12-methyl-tetradecanoyl, anteiso-C15) + Diphosphate  (cytoplasm)
   Genes: WP_016946216.1 or Y1W_RS0102985
   MetaNetX MNXR80505

100. anteisopentadecanoyl-CDPdiacylglycerolsn-glycerol-3-phosphate 3-phosphatidyltransferase, EC 2.7.8.5
   CDP-1,2-dianteisopentadecanoylglycerol (12-methyl-tetradecanoyl, anteiso-C15) + Glycerol 3-phosphate -> CMP + H+ + Phosphatidylglycerophosphate (12-methyl-tetradecanoyl, anteiso-C15)  (cytoplasm)
   Genes: WP_004141115.1 or Y1W_RS0107075
   MetaNetX MNXR28720

101. anteisopentadecanoyl-Phosphatidylglycerophosphate phosphohydrolase, EC 3.1.3.27
   H2O + Phosphatidylglycerophosphate (12-methyl-tetradecanoyl, anteiso-C15) -> Phosphatidylglycerol (12-methyl-tetradecanoyl, anteiso-C15) + phosphate  (cytoplasm)
   Genes: WP_004177266.1 or Y1W_RS0108800 or Y1W_RS0122205 or WP_002901779.1
   MetaNetX MNXR28726

102. anteisopentadecanoyl-CDPdiacylglycerol-serine O-phosphatidyltransferase, EC 2.7.8.8
   CDP-1,2-dianteisopentadecanoylglycerol (12-methyl-tetradecanoyl, anteiso-C15) + L-serine -> CMP + H+ + Phosphatidylserine (12-methyl-tetradecanoyl, anteiso-C15)  (cytoplasm)
   Genes: Y1W_RS0120250
   MetaNetX MNXR28687

103. anteisopentadecanoyl-phosphatidylserine decarboxylase, EC 4.1.1.65
   H+ + Phosphatidylserine (12-methyl-tetradecanoyl, anteiso-C15) -> CO2 + Phosphatidylethanolamine (12-methyl-tetradecanoyl, anteiso-C15)  (cytoplasm)
   Genes: WP_016946094.1 or Y1W_RS0100760
   MetaNetX MNXR28693

104. anteisoheptadecanoyl-glycerol-3-phosphate O-acyltransferase, EC 2.3.1.15
   fa12coa,Anteiso-C17:0 CoA Anteisoheptadecanoyl-CoA + Glycerol 3-phosphate -> 1-anteisoheptadecanoyl-sn-glycerol 3-phosphate (14-methyl-hexadecanoyl, anteiso-C17) + CoA  (cytoplasm)
   Genes: Y1W_RS0104700 or WP_004144530.1 or (Y1W_RS0109900 and Y1W_RS0122980)
   MetaNetX MNXR28663

105. anteisoheptadecanoyl-1-acylglycerol-3-phosphate O-acyltransferase, EC 2.3.1.51
   1-anteisoheptadecanoyl-sn-glycerol 3-phosphate (14-methyl-hexadecanoyl, anteiso-C17) + fa12coa,Anteiso-C17:0 CoA Anteisoheptadecanoyl-CoA -> CoA + 1,2-dianteisoheptadecanoyl-sn-glycerol 3-phosphate (14-methyl-hexadecanoyl, anteiso-C17)  (cytoplasm)
   Genes: Y1W_RS0122840 or WP_002916826.1
   MetaNetX MNXR28671

106. anteisoheptadecanoyl-phosphatidate cytidylyltransferase, EC 2.7.7.41
   CTP + H+ + 1,2-dianteisoheptadecanoyl-sn-glycerol 3-phosphate (14-methyl-hexadecanoyl, anteiso-C17) -> CDP-1,2-dianteisoheptadecanoylglycerol (14-methyl-hexadecanoyl, anteiso-C17) + Diphosphate  (cytoplasm)
   Genes: WP_016946216.1 or Y1W_RS0102985
   MetaNetX MNXR80502

107. anteisoheptadecanoyl-CDPdiacylglycerolsn-glycerol-3-phosphate 3-phosphatidyltransferase, EC 2.7.8.5
   CDP-1,2-dianteisoheptadecanoylglycerol (14-methyl-hexadecanoyl, anteiso-C17) + Glycerol 3-phosphate -> CMP + H+ + Phosphatidylglycerophosphate (14-methyl-hexadecanoyl, anteiso-C17)  (cytoplasm)
   Genes: WP_004141115.1 or Y1W_RS0107075
   MetaNetX MNXR28717

Subsystem: Glycerophospholipid metabolism